output_orthofinder_from_ec042 (PaulineGHG/aucomana): adenosylcobalamin salvage from cobalamin
Organism: an organism or community that the file does not name
3 reactions and 2 genes.

reaction | equation | compartment | EC | gene rule | PMID
COBALADENOSYLTRANS-RXN: ethanolamine utilization cobalamin adenosyltransferase | cob(I)alamin-[corrinoid adenosyltranferase] + ATP => adenosylcob(III)alamin-[corrinoid adenosyltranferase] + triphosphate | cytosol | - | (c2984) or (c1735) or (c1735) | -
RXN-19366: ethanolamine utilization cobalamin adenosyltransferase | adenosylcob(III)alamin-[corrinoid adenosyltranferase] => adenosylcobalamin + a | cytosol | - | (c2984) or (c1735) or (c1735) | -
RXN-19340: ethanolamine utilization cobalamin adenosyltransferase | cob(II)alamin + a => cob(II)alamin-[corrinoid adenosyltranferase] | cytosol | - | (c2984) or (c1735) or (c1735) | -

Genes: c2984, c1735